EMBL GEMs Facklamia languida CCUG 37842: genome-scale metabolic model of Facklamia languida CCUG 37842
Built automatically with CarveMe from the RefSeq genome (Machado et al. 2018, PMID 30192979).

The model has 942 reactions, 718 metabolites and 316 genes. Metabolites by compartment: cytosol 492, extracellular space 121, periplasm 105.
The model file names no subsystems; reactions are grouped by the subsystem or pathway that their identifiers have in BiGG, VMH, KEGG or MetaCyc, so a group may be only a fragment of its pathway.

Subsystems (reactions, genes):
- Exchange and demand reactions: 121, 0
- Glycerophospholipid metabolism: 88, 8
- Nucleotide Salvage Pathway: 81, 36
- Transport: 62, 56
- Alternate Carbon Metabolism: 57, 34
- Transport, Inner Membrane: 54, 17
- Cell Envelope Biosynthesis: 53, 22
- Cofactor and Prosthetic Group Biosynthesis: 45, 31
- Transport, Outer Membrane Porin: 36, 1
- Membrane Lipid Metabolism: 31, 3
- Transport, extracellular: 23, 9
- Methionine Metabolism: 22, 9
- Glycolysis / Gluconeogenesis: 21, 24
- Inorganic Ion Transport and Metabolism: 20, 9
- Cysteine Metabolism: 13, 7
- Folate Metabolism: 11, 9
- Purine and Pyrimidine Biosynthesis: 10, 7
- Reactions with no subsystem: 10, 5
- Amino acids and related molecules: 9, 3
- Threonine and Lysine Metabolism: 9, 2
- Pentose phosphate pathway: 9, 9
- Murein Recycling: 8, 3
- Murein Biosynthesis: 7, 4
- Sterol Biosynthesis: 6, 3
- Pyruvate metabolism: 5, 5
- Alanine and Aspartate Metabolism: 5, 4
- Fatty Acid Metabolism: 5, 0
- Transport, Outer Membrane: 4, 0
- Lipids: 4, 1
- Butanoate metabolism: 4, 2
- Glycine and Serine Metabolism: 4, 3
- Pyrimidine metabolism: 4, 3
- Anaplerotic Reactions: 4, 4
- NAD Metabolism: 4, 4
- Nucleotides and nucleic acids: 3, 1
- Carbohydrates and related molecules: 3, 2
- Oxidative Phosphorylation: 3, 4
- Citric Acid Cycle: 3, 1
- Galactose metabolism: 3, 1
- Glutamate metabolism: 3, 2
- Glyoxylate and dicarboxylate metabolism: 3, 1
- Methylglyoxal Metabolism: 3, 2
- Tyrosine, Tryptophan, and Phenylalanine Metabolism: 3, 1
- Fatty Acid Degradation: 2, 1
- Nucleotide Metabolism: 2, 2
- Amino Acid Metabolism: 2, 1
- Aromatic Compound degradation: 2, 0
- Lipid & Cell Wall Metabolism: 2, 1
- Glycine, serine and threonine metabolism: 2, 3
- Folate biosynthesis: 2, 2
- Polyprenyl Metabolism: 2, 1
- Central Metabolism: 2, 1
- Vitamins and Cofactor Biosynthesis: 2, 1
- Biomass and maintenance functions: 2, 4
- Arginine and proline metabolism: 2, 2
- TCA cycle: 2, 2
- Gluconeogenesis: 2, 0
- Respiration: 2, 2
- Pentose and glucuronate interconversions: 2, 0
- Sulfur metabolism: 2, 0
- Glycine, serine, alanine, and threonine metabolism: 2, 1
- Benzoate degradation: 1, 1
- Aminosugars metabolism: 1, 0
- Riboflavin metabolism: 1, 1
- Nucleotides: 1, 1
- beta-Alanine metabolism: 1, 0
- Nitrogen metabolism: 1, 1
- Secondary transporters: 1, 0
- Other Amino Acid Metabolism: 1, 1
- Lysine biosynthesis: 1, 0
- Phenylacetyl-CoA pathway: 1, 0
- Phosphate and sulfur: 1, 0
- Membrane bioenergetics: 1, 1
- One carbon pool by folate: 1, 2
- Glyoxylate Metabolism: 1, 0
- Calvin cycle/Pentose phosphate pathway: 1, 1
- Purine metabolism: 1, 1
- Starch and sucrose metabolism: 1, 1
- Inositol Metabolism: 1, 0
- Nicotinate and nicotinamide metabolism: 1, 1
- Nitrite metabolism: 1, 0
- Phenylalanine metabolism: 1, 0
- Starch metabolism: 1, 1
- Raffinose Metabolism: 1, 1
- Alternate Carbon source: 1, 1
- Glycogen and sucrose metabolism: 1, 0
- FUM transport: 1, 0
- SUC transport: 1, 0
- Cofactor and Prosthetic Group Metabolism: 1, 2
- Nucleotide interconversion: 1, 0
- Tryptophan metabolism: 1, 2

Biomass reaction Biomass reaction: 0.000215957 10-Formyltetrahydrofolate + 0.497466 L-Alanine + 0.000215957 S-Adenosyl-L-methionine + 0.286451 L-Arginine + 0.233442 L-Asparagine + 0.233442 L-Aspartate + 52.4155 ATP + 0.00504062 Calcium + 0.00504062 Chloride + 0.000557809 Coenzyme A + 9.68419e-05 Co2+ + 0.129292 CTP + 0.000686609 Cu2+ + 0.0886878 L-Cysteine + 0.0253397 DATP + 0.0261638 DCTP + 0.0261638 DGTP + 0.0253397 DTTP + 0.000215957 Flavin adenine dinucleotide oxidized + 0.00650293 Fe2+ + 0.00756142 Fe3+ + 0.254849 L-Glutamine + 0.254849 L-Glutamate + 0.59329 Glycine + 0.208303 GTP + 47.0666 H2O + 0.0917461 L-Histidine + 0.281354 L-Isoleucine + 0.189029 Potassium + 0.436303 L-Leucine + 0.332324 L-Lysine + 0.148832 L-Methionine + 0.00840103 Magnesium + 0.000215957 5,10-Methylenetetrahydrofolate + 0.000669178 Mn2+ + 9.68419e-05 Menaquinol 8 + 0.00177318 Nicotinamide adenine dinucleotide + 0.000432883 Nicotinamide adenine dinucleotide phosphate + 0.179414 L-Phenylalanine + 0.214074 L-Proline + 0.000215957 Pyridoxal 5'-phosphate + 0.000215957 Riboflavin + 0.208977 L-Serine + 0.004201 Sulfate + 0.000215957 5,6,7,8-Tetrahydrofolate + 0.000215957 Thiamine diphosphate + 0.245675 L-Threonine + 0.0550478 L-Tryptophan + 0.133541 L-Tyrosine + 0.0968419 Undecaprenyl-diphospho-N-acetylmuramoyl-(N-acetylglucosamine)-L-ala-D-glu-meso-2,6-diaminopimeloyl-D-ala-D-ala + 0.139553 UTP + 0.409798 L-Valine + 0.000330231 Zinc => 52.2462 ADP + 52.2462 H+ + 52.242 Phosphate + 0.749462 Diphosphate